Reactions with no subsystem in an organism or community that the file does not name (part 1 of 2)
Subsystem of A. rectalis ATCC 33656 (complicatedZ/CGP), a genome-scale metabolic model of an organism or community that the file does not name. It holds 239 reactions and 183 genes.

1. palmitoyl-lipoteichoic acid synthesis (n=24), linked, glucose substituted, EC 2.4.1.52
   24 UDP-glucose + Palmitoyllipoteichoic acid (n=24), linked, unsubstituted <-> 24 UDP + Palmitoyllipoteichoic acid (n=24), linked, glucose substituted  (cytosol)
   Genes: AMLOPFJK_02355

2. FACOAL160(ISO), EC 6.2.1.3
   ATP + CoA + fa6 -> PPi + AMP + fa6coa  (cytosol)
   Genes: AMLOPFJK_00960

3. aminopeptidase, EC 3.4.13.18
   H2O + gly-asp-L <-> Glycine + L-Aspartate  (cytosol)
   Genes: AMLOPFJK_00410 or AMLOPFJK_00516

4. Gly-Phe aminopeptidase, EC 3.4.11.2
   H2O + Gly-Phe <-> Glycine + L-Phenylalanine  (cytosol)
   Genes: AMLOPFJK_00410 or AMLOPFJK_00516

5. aminopeptidase, EC 3.4.13.18
   H2O + L-alanylglycine <-> Glycine + L-Alanine  (cytosol)
   Genes: AMLOPFJK_00410 or AMLOPFJK_00516

6. Gly-Try aminopeptidase, EC 3.4.11.2
   H2O + Gly-Tyr <-> Glycine + L-Tyrosine  (cytosol)
   Genes: AMLOPFJK_00410 or AMLOPFJK_00516

7. aminopeptidase, EC 3.4.13.18
   H2O + Gly-Gln <-> Glycine + L-Glutamine  (cytosol)
   Genes: AMLOPFJK_00410 or AMLOPFJK_00516

8. Gly-Cys aminopeptidase, EC 3.4.11.2
   H2O + Gly-Cys <-> Glycine + L-Cysteine  (cytosol)
   Genes: AMLOPFJK_00410 or AMLOPFJK_00516

9. methionyl aminopeptidase
   H2O + gly-glu-L <-> L-Glutamate + Glycine  (cytosol)
   Genes: AMLOPFJK_00410 or AMLOPFJK_00516

10. 10-Formyltetrahydrofolate:L-glutamate ligase (ADP-forming), EC 6.3.2.12, 6.3.2.17
   ATP + L-Glutamate + 10-Formyltetrahydrofolate -> ADP + Phosphate + H+ + 10-Formyl-THF-L-glutamate  (cytosol)
   Genes: AMLOPFJK_02242 and AMLOPFJK_02242

11. methionyl aminopeptidase
   H2O + ala-L-glu-L <-> L-Glutamate + L-Alanine  (cytosol)
   Genes: AMLOPFJK_00410 or AMLOPFJK_00516

12. Protein synthesis (B. subtilis)
   0.493258 L-Glutamate + 0.773571 Glycine + 0.505647 L-Alanine + 0.611733 L-Lysine + 0.280313 L-Aspartate + 0.365491 L-Arginine + 0.493258 L-Glutamine + 0.409629 L-Serine + 0.214494 L-Methionine + 0.102988 L-Tryptophan + 0.332968 L-Phenylalanine + 0.209848 L-Tyrosine + 0.107634 L-Cysteine + 0.656645 L-Leucine + 0.154869 L-Histidine + 0.304318 L-Proline + 0.280313 L-Asparagine + 0.581533 L-Valine + 0.353101 L-Threonine + 0.511068 L-Isoleucine <-> Protein + 7.74268 H2O  (cytosol)
   Genes: (AMLOPFJK_02745 and (AMLOPFJK_00060 or AMLOPFJK_00075) and AMLOPFJK_03001 and AMLOPFJK_03061 and AMLOPFJK_01346 and AMLOPFJK_00350 and AMLOPFJK_00391 and AMLOPFJK_01585 and AMLOPFJK_00406 and AMLOPFJK_00404 and AMLOPFJK_01661 and AMLOPFJK_01718 and AMLOPFJK_00401 and AMLOPFJK_01833 and AMLOPFJK_02123 and AMLOPFJK_00413 and AMLOPFJK_02814 and (AMLOPFJK_01091 or AMLOPFJK_02744) and AMLOPFJK_00395 and AMLOPFJK_01395 and AMLOPFJK_01834 and AMLOPFJK_00392 and AMLOPFJK_00387 and AMLOPFJK_01093 and AMLOPFJK_02815 and AMLOPFJK_00388 and AMLOPFJK_02427 and AMLOPFJK_00175 and AMLOPFJK_02104 and AMLOPFJK_00398 and AMLOPFJK_01094 and AMLOPFJK_03449 and AMLOPFJK_03057 and AMLOPFJK_00384 and AMLOPFJK_00390 and AMLOPFJK_01092 and AMLOPFJK_00400 and AMLOPFJK_00984 and AMLOPFJK_00407 and AMLOPFJK_01409 and AMLOPFJK_00389 and AMLOPFJK_01878 and AMLOPFJK_01721 and AMLOPFJK_00394 and AMLOPFJK_02203 and AMLOPFJK_01511 and AMLOPFJK_00397 and AMLOPFJK_01405 and AMLOPFJK_00348 and AMLOPFJK_00403 and AMLOPFJK_00941 and AMLOPFJK_00402 and AMLOPFJK_03063 and AMLOPFJK_00355 and AMLOPFJK_01863 and AMLOPFJK_01818 and AMLOPFJK_00405 and AMLOPFJK_00417 and AMLOPFJK_00415 and AMLOPFJK_01708 and AMLOPFJK_01384 and AMLOPFJK_01557 and AMLOPFJK_00354 and AMLOPFJK_01864 and AMLOPFJK_00414 and AMLOPFJK_00393 and AMLOPFJK_01049 and AMLOPFJK_00396 and AMLOPFJK_01583 and AMLOPFJK_00399) or AMLOPFJK_00351 or AMLOPFJK_00495 or AMLOPFJK_00347

13. GramPositiveBiomass
   0.026 DNA + 0.5284 Protein + 0.0655 mRNA + 0.00719123 CoA + 0.00719123 ACP + 0.00719123 NAD + 0.00719123 NADP + 0.00719123 K+ + 0.00719123 Mg + 0.00719123 fe3 + 0.00719123 Ca2+ + 0.00719123 Cl- + 0.00719123 Co2+ + 0.00719123 Cu2+ + 0.00719123 FAD + 0.00719123 Fe2+ + 0.00719123 Mn2+ + 0.00719123 Sulfate + 0.00719123 Zn2+ + 0.00719123 Pyridoxal phosphate + 0.00719123 Riboflavin + 0.00719123 S-Adenosyl-L-methionine + 0.00719123 10-Formyltetrahydrofolate + 0.00719123 Tetrahydrofolate + 0.00719123 5-Methyltetrahydrofolate + 0.00719123 GSH + 0.00719123 Heme + 0.00719123 Siroheme + 0.00719123 Spermidine + 0.00719123 Putrescine + 0.00719123 TPP + 0.00719123 Ubiquinone-8 + 0.00719123 2-Demethylmenaquinone 8 + 0.00719123 Menaquinone 8 + 0.00719123 Calomide + 0.00719123 BIOT + 0.00719123 UDP-N-acetylglucosamine + 0.00719123 FMN + 0.0250821 Stearoylcardiolipin (B. subtilis) + 0.0250821 Phosphatidylglycerol dioctadecanoyl + 0.0250821 phosphatidylethanolamine dioctadecanoyl + 0.00309376 Stearoyllipoteichoic acid (n=24), linked, unsubstituted + 0.00309376 Stearoyllipoteichoic acid (n=24), linked, glucose substituted + 0.00309376 Stearoyllipoteichoic acid (n=24), linked, N-acetyl-D-glucosamine + 0.00309376 Stearoyllipoteichoic acid (n=24), linked, D-alanine substituted + 0.00309376 glycerol teichoic acid (n=45), linked, unsubstituted + 0.00309376 glycerol teichoic acid (n=45), linked, D-ala substituted + 0.00309376 glycerol teichoic acid (n=45), linked, glucose substituted + 0.00309376 tcam + 0.00309376 Bactoprenyl diphosphate + 0.00309376 Peptidoglycan polymer (n subunits) + 41.257 ATP + 41.257 H+ -> 0.00719123 apo-ACP + 41.2498 Phosphate + 0.00719123 Dimethylbenzimidazole + 0.00719123 Cobinamide + 0.012375 Peptidoglycan polymer (n-1 subunits) + 41.257 H2O + 41.257 ADP + Biomass  (cytosol)

14. Peptidoglycan subunit synthesis
   Undecaprenyl-diphospho-N-acetylmuramoyl--N-acetylglucosamine-L-ala-D-glu-meso-2-6-diaminopimeloyl-D-ala-D-ala + Peptidoglycan polymer (n-1 subunits) <-> Bactoprenyl diphosphate + Peptidoglycan polymer (n subunits)  (cytosol)
   Genes: AMLOPFJK_00657 or AMLOPFJK_02957

15. methionyl aminopeptidase
   H2O + ala-L-Thr-L <-> L-Alanine + L-Threonine  (cytosol)
   Genes: AMLOPFJK_00410 or AMLOPFJK_00516

16. aminopeptidase, EC 3.4.13.18
   H2O + Ala-Gln <-> L-Alanine + L-Glutamine  (cytosol)
   Genes: AMLOPFJK_00410 or AMLOPFJK_00516

17. aminopeptidase, EC 3.4.13.18
   H2O + ala-L-asp-L <-> L-Alanine + L-Aspartate  (cytosol)
   Genes: AMLOPFJK_00410 or AMLOPFJK_00516

18. aminopeptidase, EC 3.4.13.18
   H2O + Ala-His <-> L-Alanine + L-Histidine  (cytosol)
   Genes: AMLOPFJK_00410 or AMLOPFJK_00516

19. methionyl aminopeptidase
   H2O + H+ + met-L-ala-L <-> L-Alanine + L-Methionine  (cytosol)
   Genes: AMLOPFJK_00410 or AMLOPFJK_00516

20. aminopeptidase, EC 3.4.13.18
   H2O + Gly-Met <-> Glycine + L-Methionine  (cytosol)
   Genes: AMLOPFJK_00410 or AMLOPFJK_00516

21. Gly-Leu aminopeptidase, EC 3.4.11.2
   H2O + Gly-Leu <-> Glycine + L-Leucine  (cytosol)
   Genes: AMLOPFJK_00410 or AMLOPFJK_00516

22. methionyl aminopeptidase
   H2O + gly-asn-L <-> Glycine + L-Asparagine  (cytosol)
   Genes: AMLOPFJK_00410 or AMLOPFJK_00516

23. Sulfate adenyltransferase
   H2O + ATP + GTP + Sulfate -> Phosphate + PPi + GDP + H+ + APS  (cytosol)
   Genes: AMLOPFJK_02322 and AMLOPFJK_02323

24. Lysophospholipase L1 (2-acylglycerophosphoethanolamine, n-C16:1) (periplasm), EC 3.1.1.5
   H2O + 1-Acyl-sn-glycero-3-phosphoethanolamine hexadec-9-enoyl <-> H+ + Glycerophosphoethanolamine + hexadecenoate  (cytosol)
   Genes: AMLOPFJK_02626

25. Lysophospholipase L2 (2-acylglycerophosphoethanolamine, n-C12:0), EC 3.1.1.5
   H2O + 2-Acyl-sn-glycero-3-phosphoethanolamine dodecanoyl <-> H+ + Glycerophosphoethanolamine + ddca  (cytosol)
   Genes: AMLOPFJK_02626

26. Lysophospholipase L1 (2-acylglycerophosphoethanolamine, n-C18:1) (periplasm), EC 3.1.1.5
   H2O + L-2-Lysophosphatidylethanolamine <-> H+ + Glycerophosphoethanolamine + octadecenoate  (cytosol)
   Genes: AMLOPFJK_02626

27. Lysophospholipase L2 (2-acylglycerophosphoethanolamine, n-C16:0), EC 3.1.1.5
   H2O + 2-Acyl-sn-glycero-3-phosphoethanolamine (n-C16:0) <-> H+ + Palmitate + Glycerophosphoethanolamine  (cytosol)
   Genes: AMLOPFJK_02626

28. Lysophospholipase L1 (2-acylglycerophosphotidate, n-C16:0) (periplasm), EC 3.1.1.5
   H2O + 1-hexadecanoyl-sn-glycerol 3-phosphate <-> 2 H+ + Glycerol-3-phosphate + Palmitate  (cytosol)
   Genes: AMLOPFJK_02626

29. isopentadecanoyl-CDPdiacylglycerol:sn-glycerol-3-phosphate 3-phosphatidyltransferase, EC 2.7.8.5
   Glycerol-3-phosphate + CDP-1,2-diisopentadecanoylglycerol <-> CMP + Diisopentadecanoylphosphatidylglycerophosphate  (cytosol)
   Genes: AMLOPFJK_01566

30. Lysophospholipase L2 (2-acylglycerophosphotidate, n-C12:0), EC 3.1.1.5
   H2O + 2-dodecanoyl-sn-glycerol 3-phosphate <-> 2 H+ + Glycerol-3-phosphate + ddca  (cytosol)
   Genes: AMLOPFJK_02626

31. Lysophospholipase L1 (2-acylglycerophosphotidate, n-C12:0) (periplasm), EC 3.1.1.5
   H2O + 1-dodecanoyl-sn-glycerol 3-phosphate <-> H+ + Glycerol-3-phosphate + ddca  (cytosol)
   Genes: AMLOPFJK_02626

32. Lysophospholipase L2 (2-acylglycerophosphotidate, n-C18:1), EC 3.1.1.5
   H2O + 2-octadec-11-enoyl-sn-glycerol 3-phosphate <-> 2 H+ + Glycerol-3-phosphate + octadecenoate  (cytosol)
   Genes: AMLOPFJK_02626

33. Lysophospholipase L1 (2-acylglycerophosphotidate, n-C18:1) (periplasm), EC 3.1.1.5
   H2O + 1-octadec-11-enoyl-sn-glycerol 3-phosphate <-> 2 H+ + Glycerol-3-phosphate + octadecenoate  (cytosol)
   Genes: AMLOPFJK_02626

34. anteisopentadecanoyl-CDPdiacylglycerol:sn-glycerol-3-phosphate 3-phosphatidyltransferase, EC 2.7.8.5
   Glycerol-3-phosphate + CDP-1,2-dianteisopentadecanoylglycerol <-> CMP + Dianteisopentadecanoylphosphatidylglycerophosphate  (cytosol)
   Genes: AMLOPFJK_01566

35. Phosphatidylglycerol synthase (n-C16:0), EC 2.7.8.5
   Glycerol-3-phosphate + CDP-1,2-dihexadecanoylglycerol <-> CMP + Phosphatidylglycerophosphate dihexadecanoyl  (cytosol)
   Genes: AMLOPFJK_01566

36. Phosphatidylglycerol synthase (n-C18:1), EC 2.7.8.5
   Glycerol-3-phosphate + CDP-1,2-dioctadec-11-enoylglycerol <-> CMP + Phosphatidylglycerophosphate dioctadec-11-enoyl  (cytosol)
   Genes: AMLOPFJK_01566

37. Lysophospholipase L2 (2-acylglycerophosphotidate, n-C18:0), EC 3.1.1.5
   H2O + 2-octadecanoyl-sn-glycerol 3-phosphate <-> 2 H+ + Glycerol-3-phosphate + ocdca  (cytosol)
   Genes: AMLOPFJK_02626

38. Lysophospholipase L1 (2-acylglycerophosphotidate, n-C18:0) (periplasm), EC 3.1.1.5
   H2O + 1-octadecanoyl-sn-glycerol 3-phosphate <-> H+ + Glycerol-3-phosphate + ocdca  (cytosol)
   Genes: AMLOPFJK_02626

39. isohexadecanoyl-CDPdiacylglycerol:sn-glycerol-3-phosphate 3-phosphatidyltransferase, EC 2.7.8.5
   Glycerol-3-phosphate + CDP-1,2-diisohexadecanoylglycerol <-> CMP + Diisohexadecanoylphosphatidylglycerophosphate  (cytosol)
   Genes: AMLOPFJK_01566

40. Lysophospholipase L2 (2-acylglycerophosphotidate, n-C16:1), EC 3.1.1.5
   H2O + 2-hexadec-9-enoyl-sn-glycerol 3-phosphate <-> 2 H+ + Glycerol-3-phosphate + hexadecenoate  (cytosol)
   Genes: AMLOPFJK_02626

41. glycerol-3-phosphate acyltransferase (C12:0), EC 2.3.1.15
   Glycerol-3-phosphate + Dodecanoyl-ACP -> ACP + 1-dodecanoyl-sn-glycerol 3-phosphate  (cytosol)
   Genes: AMLOPFJK_00959 or AMLOPFJK_02954 or AMLOPFJK_01398

42. acyl-[acyl-carrier-protein] synthetase  (n-C16:1), EC 6.2.1.20
   ATP + ACP + hexadecenoate -> PPi + AMP + 2 H+ + Hexadecenoyl-ACP  (cytosol)
   Genes: AMLOPFJK_00959 or AMLOPFJK_02954 or AMLOPFJK_01398

43. laurate-[acyl-carrier-protein] ligase, EC 6.2.1.20
   ATP + ddca + ACP -> PPi + AMP + H+ + Dodecanoyl-ACP  (cytosol)
   Genes: AMLOPFJK_00959 or AMLOPFJK_02954 or AMLOPFJK_01398

44. acyl-[acyl-carrier-protein] synthetase  (n-C14:1), EC 6.2.1.20
   ATP + ACP + tetradecenoate -> PPi + AMP + 2 H+ + Tetradecenoyl-ACP  (cytosol)
   Genes: AMLOPFJK_00959 or AMLOPFJK_02954 or AMLOPFJK_01398

45. glycerol-3-phosphate acyltransferase (C14:1), EC 2.3.1.15
   2 H+ + Glycerol-3-phosphate + Tetradecenoyl-ACP -> ACP + 1-tetradec-7-enoyl-sn-glycerol 3-phosphate  (cytosol)
   Genes: AMLOPFJK_00959 or AMLOPFJK_02954 or AMLOPFJK_01398

46. Lysophospholipase L1 (2-acylglycerophosphotidate, n-C14:1) (periplasm), EC 3.1.1.5
   H2O + 1-tetradec-7-enoyl-sn-glycerol 3-phosphate -> 2 H+ + Glycerol-3-phosphate + tetradecenoate  (cytosol)
   Genes: AMLOPFJK_02626

47. Phosphatidylglycerol synthase (n-C18:0), EC 2.7.8.5
   Glycerol-3-phosphate + CDP-1,2-dioctadecanoylglycerol <-> CMP + Phosphatidylglycerophosphate dioctadecanoyl  (cytosol)
   Genes: AMLOPFJK_01566

48. Lysophospholipase L2 (2-acylglycerophosphotidate, n-C16:0), EC 3.1.1.5
   H2O + 2-hexadecanoyl-sn-glycerol 3-phosphate <-> 2 H+ + Glycerol-3-phosphate + Palmitate  (cytosol)
   Genes: AMLOPFJK_02626

49. Phosphatidylglycerol synthase (n-C14:1), EC 2.7.8.5
   Glycerol-3-phosphate + CDP-1,2-ditetradec-7-enoylglycerol <-> CMP + Phosphatidylglycerophosphate ditetradec-7-enoyl  (cytosol)
   Genes: AMLOPFJK_01566

50. Lysophospholipase L2 (2-acylglycerophosphotidate, n-C14:0), EC 3.1.1.5
   H2O + 2-tetradecanoyl-sn-glycerol 3-phosphate <-> 2 H+ + Glycerol-3-phosphate + Myristic acid  (cytosol)
   Genes: AMLOPFJK_02626

51. Glycerophosphodiester phosphodiesterase (Glycerophosphoserine), EC 3.1.4.46
   H2O + Glycerophosphoserine <-> L-Serine + H+ + Glycerol-3-phosphate  (cytosol)
   Genes: AMLOPFJK_00379

52. isohexadecanoyl-CDPdiacylglycerol-serine O-phosphatidyltransferase, EC 2.7.8.8
   L-Serine + CDP-1,2-diisohexadecanoylglycerol -> CMP + 2 H+ + Diisohexadecanoylphosphatidylserine  (cytosol)
   Genes: AMLOPFJK_02413

53. isohexadecanoyl-phosphatidylserine decarboxylase, EC 4.1.1.65
   2 H+ + Diisohexadecanoylphosphatidylserine -> CO2 + Diisohexadecanoylphosphatidylethanolamine  (cytosol)
   Genes: AMLOPFJK_02412

54. isotetradecanoyl-CDPdiacylglycerol-serine O-phosphatidyltransferase, EC 2.7.8.8
   L-Serine + CDP-1,2-diisotetradecanoylglycerol -> CMP + 2 H+ + Diisotetradecanoylphosphatidylserine  (cytosol)
   Genes: AMLOPFJK_02413

55. isotetradecanoyl-phosphatidylserine decarboxylase, EC 4.1.1.65
   2 H+ + Diisotetradecanoylphosphatidylserine -> CO2 + Diisotetradecanoylphosphatidylethanolamine  (cytosol)
   Genes: AMLOPFJK_02412

56. Phosphatidylserine syntase (n-C14:0), EC 2.7.8.8
   L-Serine + CDP-1,2-ditetradecanoylglycerol -> CMP + 2 H+ + phosphatidylserine ditetradecanoyl  (cytosol)
   Genes: AMLOPFJK_02413

57. Phosphatidylserine decarboxylase (n-C14:0), EC 4.1.1.65
   2 H+ + phosphatidylserine ditetradecanoyl -> CO2 + phosphatidylethanolamine ditetradecanoyl  (cytosol)
   Genes: AMLOPFJK_02412

58. Phosphatidylserine syntase (n-C16:1), EC 2.7.8.8
   L-Serine + CDP-1,2-dihexadec-9-enoylglycerol -> CMP + 2 H+ + phosphatidylserine dihexadec-9-enoyl  (cytosol)
   Genes: AMLOPFJK_02413

59. Phosphatidylserine decarboxylase (n-C16:1), EC 4.1.1.65
   2 H+ + phosphatidylserine dihexadec-9-enoyl -> CO2 + phosphatidylethanolamine dihexadec-9enoyl  (cytosol)
   Genes: AMLOPFJK_02412

60. anteisopentadecanoyl-CDPdiacylglycerol-serine O-phosphatidyltransferase, EC 2.7.8.8
   L-Serine + CDP-1,2-dianteisopentadecanoylglycerol -> CMP + 2 H+ + Dianteisopentadecanoylphosphatidylserine  (cytosol)
   Genes: AMLOPFJK_02413

61. anteisopentadecanoyl-phosphatidylserine decarboxylase, EC 4.1.1.65
   2 H+ + Dianteisopentadecanoylphosphatidylserine -> CO2 + Dianteisopentadecanoylphosphatidylethanolamine  (cytosol)
   Genes: AMLOPFJK_02412

62. anteisoheptadecanoyl-CDPdiacylglycerol-serine O-phosphatidyltransferase, EC 2.7.8.8
   L-Serine + CDP-1,2-dianteisoheptadecanoylglycerol -> CMP + 2 H+ + Dianteisoheptadecanoylphosphatidylserine  (cytosol)
   Genes: AMLOPFJK_02413

63. anteisoheptadecanoyl-phosphatidylserine decarboxylase, EC 4.1.1.65
   2 H+ + Dianteisoheptadecanoylphosphatidylserine -> CO2 + Dianteisoheptadecanoylphosphatidylethanolamine  (cytosol)
   Genes: AMLOPFJK_02412

64. Phosphatidylserine syntase (n-C18:0), EC 2.7.8.8
   L-Serine + CDP-1,2-dioctadecanoylglycerol -> CMP + 2 H+ + phosphatidylserine dioctadecanoyl  (cytosol)
   Genes: AMLOPFJK_02413

65. Phosphatidylserine decarboxylase (n-C18:0), EC 4.1.1.65
   2 H+ + phosphatidylserine dioctadecanoyl -> CO2 + phosphatidylethanolamine dioctadecanoyl  (cytosol)
   Genes: AMLOPFJK_02412

66. Phosphatidylserine syntase (n-C12:0), EC 2.7.8.8
   L-Serine + CDP-1,2-didodecanoylglycerol -> CMP + 2 H+ + phosphatidylserine didodecanoyl  (cytosol)
   Genes: AMLOPFJK_02413

67. Phosphatidylserine decarboxylase (n-C12:0), EC 4.1.1.65
   2 H+ + phosphatidylserine didodecanoyl -> CO2 + phosphatidylethanolamine didodecanoyl  (cytosol)
   Genes: AMLOPFJK_02412

68. isopentadecanoyl-CDPdiacylglycerol-serine O-phosphatidyltransferase, EC 2.7.8.8
   L-Serine + CDP-1,2-diisopentadecanoylglycerol -> CMP + 2 H+ + Diisopentadecanoylphosphatidylserine  (cytosol)
   Genes: AMLOPFJK_02413

69. isopentadecanoyl-phosphatidylserine decarboxylase, EC 4.1.1.65
   2 H+ + Diisopentadecanoylphosphatidylserine -> CO2 + Diisopentadecanoylphosphatidylethanolamine  (cytosol)
   Genes: AMLOPFJK_02412

70. isoheptadecanoyl-CDPdiacylglycerol-serine O-phosphatidyltransferase, EC 2.7.8.8
   L-Serine + CDP-1,2-diisoheptadecanoylglycerol -> CMP + 2 H+ + Diisoheptadecanoylphosphatidylserine  (cytosol)
   Genes: AMLOPFJK_02413

71. isoheptadecanoyl-phosphatidylserine decarboxylase, EC 4.1.1.65
   2 H+ + Diisoheptadecanoylphosphatidylserine -> CO2 + Diisoheptadecanoylphosphatidylethanolamine  (cytosol)
   Genes: AMLOPFJK_02412

72. Phosphatidylserine syntase (n-C18:1), EC 2.7.8.8
   L-Serine + CDP-1,2-dioctadec-11-enoylglycerol -> CMP + 2 H+ + phosphatidylserine dioctadec-11-enoyl  (cytosol)
   Genes: AMLOPFJK_02413

73. Phosphatidylserine decarboxylase (n-C18:1), EC 4.1.1.65
   2 H+ + phosphatidylserine dioctadec-11-enoyl -> CO2 + phosphatidylethanolamine dioctadec-11-enoyl  (cytosol)
   Genes: AMLOPFJK_02412

74. Phosphatidylserine syntase (n-C14:1), EC 2.7.8.8
   L-Serine + CDP-1,2-ditetradec-7-enoylglycerol -> CMP + 2 H+ + phosphatidylserine ditetradec-7-enoyl  (cytosol)
   Genes: AMLOPFJK_02413

75. Phosphatidylserine decarboxylase (n-C14:1), EC 4.1.1.65
   2 H+ + phosphatidylserine ditetradec-7-enoyl -> CO2 + phosphatidylethanolamine ditetradec-7-enoyl  (cytosol)
   Genes: AMLOPFJK_02412

76. Phosphatidylserine syntase (n-C16:0), EC 2.7.8.8
   L-Serine + CDP-1,2-dihexadecanoylglycerol -> CMP + 2 H+ + phosphatidylserine dihexadecanoyl  (cytosol)
   Genes: AMLOPFJK_02413

77. Phosphatidylserine decarboxylase (n-C16:0), EC 4.1.1.65
   2 H+ + phosphatidylserine dihexadecanoyl -> CO2 + phosphatidylethanolamine dihexadecanoyl  (cytosol)
   Genes: AMLOPFJK_02412

78. anteisoheptadecanoyl-CDPdiacylglycerol:sn-glycerol-3-phosphate 3-phosphatidyltransferase, EC 2.7.8.5
   Glycerol-3-phosphate + CDP-1,2-dianteisoheptadecanoylglycerol <-> CMP + Dianteisoheptadecanoylphosphatidylglycerophosphate  (cytosol)
   Genes: AMLOPFJK_01566

79. Phosphatidylglycerol synthase (n-C14:0), EC 2.7.8.5
   Glycerol-3-phosphate + CDP-1,2-ditetradecanoylglycerol <-> CMP + Phosphatidylglycerophosphate ditetradecanoyl  (cytosol)
   Genes: AMLOPFJK_01566

80. isoheptadecanoyl-CDPdiacylglycerol:sn-glycerol-3-phosphate 3-phosphatidyltransferase, EC 2.7.8.5
   Glycerol-3-phosphate + CDP-1,2-diisoheptadecanoylglycerol <-> CMP + Diisoheptadecanoylphosphatidylglycerophosphate  (cytosol)
   Genes: AMLOPFJK_01566

81. glycerol-3-phosphate acyltransferase (C16:0), EC 2.3.1.15
   2 H+ + Glycerol-3-phosphate + Palmitoyl-ACP -> ACP + 1-hexadecanoyl-sn-glycerol 3-phosphate  (cytosol)
   Genes: AMLOPFJK_00959 or AMLOPFJK_02954 or AMLOPFJK_01398

82. Lysophospholipase L1 (2-acylglycerophosphotidate, n-C16:1) (periplasm), EC 3.1.1.5
   H2O + 1-hexadec-9-enoyl-sn-glycerol 3-phosphate <-> 2 H+ + Glycerol-3-phosphate + hexadecenoate  (cytosol)
   Genes: AMLOPFJK_02626

83. isotetradecanoyl-CDPdiacylglycerol:sn-glycerol-3-phosphate 3-phosphatidyltransferase, EC 2.7.8.5
   Glycerol-3-phosphate + CDP-1,2-diisotetradecanoylglycerol <-> CMP + Diisotetradecanoylphosphatidylglycerophosphate  (cytosol)
   Genes: AMLOPFJK_01566

84. Lysophospholipase L1 (2-acylglycerophosphotidate, n-C14:0) (periplasm), EC 3.1.1.5
   H2O + 1-tetradecanoyl-sn-glycerol 3-phosphate <-> H+ + Glycerol-3-phosphate + Myristic acid  (cytosol)
   Genes: AMLOPFJK_02626

85. Phosphatidylglycerol synthase (n-C12:0), EC 2.7.8.5
   Glycerol-3-phosphate + CDP-1,2-didodecanoylglycerol <-> CMP + Phosphatidylglycerophosphate didodecanoyl  (cytosol)
   Genes: AMLOPFJK_01566

86. Phosphatidylglycerol synthase (n-C16:1), EC 2.7.8.5
   Glycerol-3-phosphate + CDP-1,2-dihexadec-9-enoylglycerol <-> CMP + Phosphatidylglycerophosphate dihexadec-9-enoyl  (cytosol)
   Genes: AMLOPFJK_01566

87. Lysophospholipase L2 (2-acylglycerophosphoethanolamine, n-C14:0), EC 3.1.1.5
   H2O + 2-Acyl-sn-glycero-3-phosphoethanolamine tetradecanoyl <-> H+ + Glycerophosphoethanolamine + Myristic acid  (cytosol)
   Genes: AMLOPFJK_02626

88. Lysophospholipase L2 (2-acylglycerophosphoethanolamine, n-C18:1), EC 3.1.1.5
   H2O + 2-Acyl-sn-glycero-3-phosphoethanolamine octadec-11-enoyl <-> H+ + Glycerophosphoethanolamine + octadecenoate  (cytosol)
   Genes: AMLOPFJK_02626

89. Lysophospholipase L2 (2-acylglycerophosphoethanolamine, n-C18:0), EC 3.1.1.5
   H2O + 2-Acyl-sn-glycero-3-phosphoethanolamine (n-C18:0) <-> H+ + Glycerophosphoethanolamine + ocdca  (cytosol)
   Genes: AMLOPFJK_02626

90. Lysophospholipase L1 (2-acylglycerophosphoethanolamine, n-C14:0) (periplasm), EC 3.1.1.5
   H2O + 1-Acyl-sn-glycero-3-phosphoethanolamine tetradecanoyl <-> H+ + Glycerophosphoethanolamine + Myristic acid  (cytosol)
   Genes: AMLOPFJK_02626

91. Lysophospholipase L1 (2-acylglycerophosphoethanolamine, n-C12:0) (periplasm), EC 3.1.1.5
   H2O + 1-Acyl-sn-glycero-3-phosphoethanolamine dodecanoyl <-> H+ + Glycerophosphoethanolamine + ddca  (cytosol)
   Genes: AMLOPFJK_02626

92. Lysophospholipase L1 (2-acylglycerophosphoethanolamine, n-C16:0) (periplasm), EC 3.1.1.5
   H2O + 1-Acyl-sn-glycero-3-phosphoethanolamine hexadecanoyl <-> H+ + Palmitate + Glycerophosphoethanolamine  (cytosol)
   Genes: AMLOPFJK_02626

93. Lysophospholipase L1 (2-acylglycerophosphoglycerol, n-C16:0) (periplasm), EC 3.1.1.5
   H2O + 1-Acyl-sn-glycero-3-phosphoglycerol hexadecanoyl <-> H+ + Palmitate + Glycerophosphoglycerol  (cytosol)
   Genes: AMLOPFJK_02626

94. Lysophospholipase L2 (2-acylglycerophosphoglycerol, n-C16:0), EC 3.1.1.5
   H2O + 2-Acyl-sn-glycero-3-phosphoglycerol hexadecanoyl <-> H+ + Palmitate + Glycerophosphoglycerol  (cytosol)
   Genes: AMLOPFJK_02626

95. Glycerophosphodiester phosphodiesterase (Glycerophosphoglycerol), EC 3.1.4.46
   H2O + Glycerophosphoglycerol -> H+ + Glycerol-3-phosphate + Glycerol  (cytosol)
   Genes: AMLOPFJK_00379

96. Lysophospholipase L1 (2-acylglycerophosphoglycerol, n-C16:1) (periplasm), EC 3.1.1.5
   H2O + 1-Acyl-sn-glycero-3-phosphoglycerol hexadec-9-enoyl <-> H+ + Glycerophosphoglycerol + hexadecenoate  (cytosol)
   Genes: AMLOPFJK_02626

97. Lysophospholipase L2 (2-acylglycerophosphoglycerol, n-C12:0), EC 3.1.1.5
   H2O + 2-Acyl-sn-glycero-3-phosphoglycerol dodecanoyl <-> H+ + ddca + Glycerophosphoglycerol  (cytosol)
   Genes: AMLOPFJK_02626

98. Lysophospholipase L1 (2-acylglycerophosphoglycerol, n-C12:0) (periplasm), EC 3.1.1.5
   H2O + 1-Acyl-sn-glycero-3-phosphoglycerol dodecanoyl <-> H+ + ddca + Glycerophosphoglycerol  (cytosol)
   Genes: AMLOPFJK_02626

99. Lysophospholipase L1 (2-acylglycerophosphoglycerol, n-C18:0) (periplasm), EC 3.1.1.5
   H2O + 1-Acyl-sn-glycero-3-phosphoglycerol octadecanoyl <-> H+ + ocdca + Glycerophosphoglycerol  (cytosol)
   Genes: AMLOPFJK_02626

100. Lysophospholipase L2 (2-acylglycerophosphoglycerol, n-C18:0), EC 3.1.1.5
   H2O + 2-Acyl-sn-glycero-3-phosphoglycerol octadecanoyl <-> H+ + ocdca + Glycerophosphoglycerol  (cytosol)
   Genes: AMLOPFJK_02626

101. Lysophospholipase L1 (2-acylglycerophosphoglycerol, n-C14:1) (periplasm), EC 3.1.1.5
   H2O + 1-Acyl-sn-glycero-3-phosphoglycerol tetradec-7-enoyl <-> H+ + Glycerophosphoglycerol + tetradecenoate  (cytosol)
   Genes: AMLOPFJK_02626

102. Lysophospholipase L2 (2-acylglycerophosphoglycerol, n-C14:0), EC 3.1.1.5
   H2O + 2-Acyl-sn-glycero-3-phosphoglycerol tetradecanoyl <-> H+ + Glycerophosphoglycerol + Myristic acid  (cytosol)
   Genes: AMLOPFJK_02626

103. Lysophospholipase L2 (2-acylglycerophosphoglycerol, n-C18:1), EC 3.1.1.5
   H2O + 2-Acyl-sn-glycero-3-phosphoglycerol octadec-11-enoyl <-> H+ + Glycerophosphoglycerol + octadecenoate  (cytosol)
   Genes: AMLOPFJK_02626

104. Lysophospholipase L1 (2-acylglycerophosphoglycerol, n-C14:0) (periplasm), EC 3.1.1.5
   H2O + 1-Acyl-sn-glycero-3-phosphoglycerol tetradecanoyl <-> H+ + Glycerophosphoglycerol + Myristic acid  (cytosol)
   Genes: AMLOPFJK_02626

105. Lysophospholipase L1 (2-acylglycerophosphoglycerol, n-C18:1) (periplasm), EC 3.1.1.5
   H2O + 1-Acyl-sn-glycero-3-phosphoglycerol octadec-11-enoyl <-> H+ + Glycerophosphoglycerol + octadecenoate  (cytosol)
   Genes: AMLOPFJK_02626

106. Lysophospholipase L2 (2-acylglycerophosphoglycerol, n-C16:1), EC 3.1.1.5
   H2O + 2-Acyl-sn-glycero-3-phosphoglycerol hexadec-9-enoyl <-> H+ + Glycerophosphoglycerol + hexadecenoate  (cytosol)
   Genes: AMLOPFJK_02626

107. fatty-acid--CoA ligase (hexadecenoate), peroxisomal
   ATP + CoA + hexadecenoate -> PPi + AMP + Hexadecenoyl-CoA  (cytosol)
   Genes: AMLOPFJK_00960

108. Lysophospholipase L2 (2-acylglycerophosphoethanolamine, n-C16:1), EC 3.1.1.5
   H2O + 2-Acyl-sn-glycero-3-phosphoethanolamine hexadec-9-enoyl <-> H+ + Glycerophosphoethanolamine + hexadecenoate  (cytosol)
   Genes: AMLOPFJK_02626

109. Lysophospholipase L1 (2-acylglycerophosphoethanolamine, n-C14:1) (periplasm), EC 3.1.1.5
   H2O + 1-Acyl-sn-glycero-3-phosphoethanolamine tetradec-7-enoyl <-> H+ + Glycerophosphoethanolamine + tetradecenoate  (cytosol)
   Genes: AMLOPFJK_02626

110. fatty-acid--CoA ligase (octadecenoate)
   ATP + CoA + octadecenoate -> PPi + AMP + Octadecenoyl-CoA  (cytosol)
   Genes: AMLOPFJK_00960

111. anteisopentadecanoyl-UDP-glucosyltransferase (monoglucosyl)
   UDP-glucose + 1,2-Dianteisopentadecanoyl-sn-glycerol <-> UDP + Monoglucosyl-1,2 dianteisopentadecanoylglycerol  (cytosol)
   Genes: AMLOPFJK_01886